One subsystem of Model Exported from COBRA Toolbox (27410/group-assingment-team-10), a genome-scale metabolic model of Yarrowia lipolytica CLIB122: 9 reactions and 9 genes.

reaction | equation | compartment | EC | gene rule | PMID
sulfate adenylyltransferase | ATP + H + Sulfate => Adenosine 5 phosphosulfate + Diphosphate | cytoplasm | 2.7.7.4 | YALI0B08184g | -
adenylyl sulfate kinase | Adenosine 5 phosphosulfate + ATP => ADP + H + 3 Phosphoadenylyl sulfate | cytoplasm | 2.7.1.25 | YALI0E00418g | -
phosphoadenylyl sulfate reductase thioredoxin | 3 Phosphoadenylyl sulfate + Reduced_thioredoxin => 2 H + Adenosine 3 5 bisphosphate + Sulfite + Oxidized_thioredoxin | cytoplasm | 1.8.4.8 | YALI0B08140g | -
3 5 bisphosphate nucleotidase | H2O + Adenosine 3 5 bisphosphate => AMP + Phosphate | cytoplasm | 3.1.3.7, 3.1.3.97 | YALI0F27665g | -
sulfite reductase NADPH2 | 5 H + 3 Nicotinamide adenine dinucleotide phosphate reduced + Sulfite => 3 H2O + Hydrogen_sulfide + 3 Nicotinamide adenine dinucleotide phosphate | cytoplasm | 1.8.1.2 | YALI0D11176g or YALI0E16368g | -
cysteine synthase | O Acetyl L serine + Hydrogen_sulfide => Acetate + L_Cysteine + H | cytoplasm | 2.5.1.47, 2.5.1.65 | YALI0E08536g | -
Cysteinyl tRNA synthetase | ATP + L_Cysteine + tRNA Cys => AMP + L Cysteinyl tRNA Cys + Diphosphate | cytoplasm | 6.1.1.15, 6.1.1.16 | YALI0D15268g | -
sulfate adenylyltransferase ADP | ADP + H + Sulfate <=> Adenosine 5 phosphosulfate + Phosphate | cytoplasm | 2.7.7.5 | YALI0F30349g | -
serine O acetyltransferase irreversible | Acetyl_CoA + L_Serine => O Acetyl L serine + Coenzyme_A | cytoplasm | - | - | -

Subsystem: Cysteine Metabolism